Gut microbiome atlas model msp_0208: Terpenoid backbone biosynthesis
Organism: [Ruminococcus] sp. Marseille-P328 & Blautia sp. 2789STDY5608844 & sp. 2789STDY5608844 (metagenomic species pangenome msp_0208)
16 reactions.
The model file names no subsystems; reactions are grouped by the subsystem or pathway that their identifiers have in BiGG, VMH, KEGG or MetaCyc, so a group may be only a fragment of its pathway.

- 2 NAD + CoA + Mevalonic acid ⇌ 2 NADH + 2 H+ + HMG-CoA in the cytosol. (R)-Mevalonate:NAD+ oxidoreductase (CoA-acetylating) (EC 1.1.1.88), no gene assigned.
- ATP + 5-phosphomevalonate ⇌ ADP + 5-diphosphomevalonate in the cytosol. ATP:(R)-5-phosphomevalonate phosphotransferase (EC 2.7.4.2), no gene assigned.
- ATP + 5-diphosphomevalonate → ADP + Phosphate + CO2 + Isopentenyldiphosphate in the cytosol. ATP:(R)-5-diphosphomevalonate carboxy-lyase (dehydrating) (EC 4.1.1.33), no gene assigned.
- Isopentenyldiphosphate ⇌ DMAPP in the cytosol. Isopentenyl-diphosphate delta3-delta2-isomerase (EC 5.3.3.2), no gene assigned.
- Isopentenyldiphosphate + DMAPP → PPi + Geranyldiphosphate in the cytosol. Dimethylallyl-diphosphate:isopentenyl-diphosphate (EC 2.5.1.1, 2.5.1.10, 2.5.1.29), no gene assigned.
- Isopentenyldiphosphate + Geranyldiphosphate → PPi + Farnesyldiphosphate in the cytosol. Geranyl-diphosphate:isopentenyl-diphosphate geranyltrans-transferase (EC 2.5.1.1, 2.5.1.10, 2.5.1.29), no gene assigned.
- Isopentenyldiphosphate + Farnesyldiphosphate → PPi + Geranylgeranyl diphosphate in the cytosol. trans,trans-Farnesyl-diphosphate:isopentenyl-diphosphate (EC 2.5.1.29), no gene assigned.
- 7 Isopentenyldiphosphate + Farnesyldiphosphate → 7 PPi + all trans Decaprenyl diphosphate in the cytosol. decaprenyl synthase (EC 2.5.1.91), no gene assigned.
- 7 Isopentenyldiphosphate + trans,trans,cis-Geranylgeranyl diphosphate → 7 PPi + Bactoprenyl diphosphate in the cytosol. di-trans,poly-cis-Decaprenyl-diphosphate:isopentenyl-diphosphate (EC 2.5.1.31), no gene assigned.
- CTP + 2-C-methyl-D-erythritol4-phosphate ⇌ PPi + 4--cytidine5-diphospho-2-C-methyl-D-erythritol in the cytosol. CTP: 2-C-Methyl-D-erythritol 4-phosphate cytidylyltransferase (EC 2.7.7.60), no gene assigned.
- ATP + 4--cytidine5-diphospho-2-C-methyl-D-erythritol ⇌ ADP + 2-phospho-4--cytidine5-diphospho-2-C-methyl-D-erythritol in the cytosol. ATP: 4-(Cytidine 5'-diphospho)-2-C-methyl-D-erythritol (EC 2.7.1.148), no gene assigned.
- CMP + 2-C-methyl-D-erythritol2-4-cyclodiphosphate → 2-phospho-4--cytidine5-diphospho-2-C-methyl-D-erythritol in the cytosol. 2-Phospho-4-(cytidine 5'-diphospho)-2-C-methyl-D-erythritol (EC 4.6.1.12), no gene assigned.
- NADP + 2-C-methyl-D-erythritol4-phosphate ⇌ NADPH + H+ + 1-deoxy-D-xylulose5-phosphate in the cytosol. 1-Deoxy-D-xylulose-5-phosphate isomeroreductase (EC 1.1.1.267), no gene assigned.
- 2-C-methyl-D-erythritol2-4-cyclodiphosphate + 2 Reducedferredoxin ⇌ H2O + 1-Hydroxy-2-methyl-2-butenyl 4-diphosphate + 2 Oxidizedferredoxin in the cytosol. (E)-4-hydroxy-3-methylbut-2-en-1-yl-diphosphate:oxidized ferredoxinoxidoreductase (hydrating) (EC 1.17.7.1), no gene assigned.
- NADPH + H+ + 1-Hydroxy-2-methyl-2-butenyl 4-diphosphate → H2O + NADP + Isopentenyldiphosphate in the cytosol. isopentenyl-diphosphate:NAD(P)+ oxidoreductase (EC 1.17.1.2), no gene assigned.
- NADH + H+ + 1-Hydroxy-2-methyl-2-butenyl 4-diphosphate → H2O + NAD + DMAPP in the cytosol. 1-hydroxy-2-methyl-2-(E)-butenyl 4-diphosphate reductase (dmpp) (EC 1.17.1.2), no gene assigned.